Vitamin B6 metabolism in Proteus mirabilis ATCC 29906
Subsystem of AGORA2 Proteus mirabilis ATCC 29906, a genome-scale metabolic model of Proteus mirabilis ATCC 29906, version 2.01. It holds 15 reactions and 16 genes.
Reactions are grouped by the subsystem they have in other AGORA2 strains.

1. Erythrose 4-phosphate dehydrogenase, EC 1.2.1.72
   D-Erythrose 4-phosphate + H2O + NAD+ <-> 4-Phospho-D-erythronate + 2 H+ + NADH  (cytoplasm)
   Genes: 525369.4.375.peg
   MetaNetX MNXR1822

2. Erythronate 4-phosphate (4per) dehydrogenase, EC 1.1.1.290
   4-Phospho-D-erythronate + NAD+ <-> H+ + NADH + 2-Oxo-3-hydroxy-4-phosphobutanoate  (cytoplasm)
   Genes: 525369.4.719_3.peg or 525369.4.885_4.peg or 525369.4.934_4.peg
   MetaNetX MNXR4160

3. O-Phospho-4-hydroxy-L-threonine:2-oxoglutarate aminotransferase, EC 2.6.1.52
   L-glutamate + 2-Oxo-3-hydroxy-4-phosphobutanoate <-> 2-Oxoglutarate + O-Phospho-4-hydroxy-L-threonine  (cytoplasm)
   Genes: 525369.4.1506.peg
   MetaNetX MNXR32039

4. 4-Hydroxy-L-threonine synthase, EC 4.2.3.1
   H2O + O-Phospho-4-hydroxy-L-threonine -> 4-Hydroxy-L-threonine + phosphate  (cytoplasm)
   Genes: g.2021.peg.1919
   MetaNetX MNXR239

5. Pyridoxine 5-phosphate synthase, EC 2.6.99.2
   1-deoxy-D-xylulose 5-phosphate + NAD+ + O-Phospho-4-hydroxy-L-threonine -> CO2 + 2 H2O + H+ + NADH + Pyridoxine 5-phosphate + phosphate  (cytoplasm)
   Genes: 525369.4.peg.815

6. Pyridoxine 5-Phosphate Oxidase, EC 1.4.3.5
   O2 + Pyridoxine 5-phosphate -> Hydrogen peroxide + Pyridoxal 5-phosphate  (cytoplasm)
   Genes: 525369.4.255.peg
   MetaNetX MNXR4138

7. Pyridoxal 5-Phosphate Phosphatase, EC 3.1.3.74
   H2O + Pyridoxal 5-phosphate -> phosphate + Pyridoxal  (cytoplasm)
   Genes: 525369.4.1372_16.peg
   Rhea 20536; KEGG R00173; MetaNetX MNXR103368

8. Pyridoxal Kinase, EC 2.7.1.35
   ATP + Pyridoxal -> ADP + H+ + Pyridoxal 5-phosphate  (cytoplasm)
   Genes: 525369.4.253_11.peg
   Rhea 10227; KEGG R00174; MetaNetX MNXR103361

9. pyridoxine 5-phosphate oxidase (anaerboic, EC 1.4.3.5
   NAD+ + Pyridoxine 5-phosphate -> H+ + NADH + Pyridoxal 5-phosphate  (cytoplasm)
   Genes: 525369.4.peg.255

10. NAD-dependent threonine 4-phosphate dehydrogenase, EC 1.1.1.262
   NAD+ + O-Phospho-4-hydroxy-L-threonine <-> 2-Amino-3-oxo-4-phosphonooxybutyrate + H+ + NADH  (cytoplasm)
   Genes: 525369.4.2258_6.peg
   MetaNetX MNXR85368

11. 4-hydroxythreonine-4-phosphate dehydrogenase, EC 1.1.1.262
   2-Amino-3-oxo-4-phosphonooxybutyrate + H+ -> 3-Amino-2-oxopropyl phosphate + CO2  (cytoplasm)
   Genes: g.2021.peg.1245
   MetaNetX MNXR85587

12. pyridoxine 5-phosphate synthase, EC 2.6.99.2
   3-Amino-2-oxopropyl phosphate + 1-deoxy-D-xylulose 5-phosphate -> 2 H2O + H+ + Pyridoxine 5-phosphate + phosphate  (cytoplasm)
   Genes: 525369.4.815.peg
   MetaNetX MNXR8716

13. Pyridoxamine Kinase, EC 2.7.1.35
   ATP + Pyridoxamine -> ADP + H+ + Pyridoxamine 5-phosphate  (cytoplasm)
   Genes: g.2021.peg.1053 or g.2021.peg.1012
   Rhea 25107; KEGG R02493; MetaNetX MNXR103357

14. Pyridoxamine 5-Phosphate Oxidase, EC 1.4.3.5
   H2O + O2 + Pyridoxamine 5-phosphate -> Hydrogen peroxide + Ammonium + Pyridoxal 5-phosphate  (cytoplasm)
   Genes: 525369.4.peg.255
   MetaNetX MNXR84084

15. Pyridoxine Kinase, EC 2.7.1.35
   ATP + Pyridoxine -> ADP + H+ + Pyridoxine 5-phosphate  (cytoplasm)
   Genes: g.2021.peg.1053 or g.2021.peg.1012
   Rhea 25111; KEGG R01909; MetaNetX MNXR103362